AGORA2 Escherichia coli KTE77: Fatty acid synthesis
Organism: Escherichia coli KTE77
133 reactions and 14 genes.

1. 10-methyl-trans-undec-2-enoyl-ACPNAD+ oxidoreductase (A-specific), EC 1.3.1.9
   10-methyl-trans-undec-2-enoyl-ACP + H+ + NADH => 10-methyl-undecanoyl-ACP + NAD+  (cytosol)
   Genes: A1UQ_RS13595

2. 10-methyl-undecanoyl-ACPmalonyl-[acyl-carrier-protein] C-acyltransferase (decarboxylating), EC 2.3.1.41
   10-methyl-undecanoyl-ACP + H+ + Malonyl-[acyl-carrier protein] => 12-methyl-3-oxo-tridecanoyl-ACP + acyl carrier protein + CO2  (cytosol)
   Genes: A1UQ_RS14440 and A1UQ_RS14460

3. 12-methyl-3-oxo-tridecanoyl-ACPNADP+ oxidoreductase, EC 1.1.1.100
   12-methyl-3-oxo-tridecanoyl-ACP + H+ + NADPH <=> 12-methyl-3-hydroxy-tridecanoyl-ACP + NADP+  (cytosol)
   Genes: A1UQ_RS20860 or A1UQ_RS10090 or A1UQ_RS14450

4. Fatty-acyl-ACP synthase (n-C14:0ACP), reversed
   acyl carrier protein + CO2 + H2O + Myristoyl-ACP (n-C14:0ACP) + 2 NADP+ => Dodecanoyl-ACP (n-C12:0ACP) + 3 H+ + Malonyl-[acyl-carrier protein] + 2 NADPH  (cytosol)

5. 3-oxoacyl-[acyl-carrier-protein] synthase (n-C14:0), EC 2.3.1.41
   Dodecanoyl-ACP (n-C12:0ACP) + H+ + Malonyl-[acyl-carrier protein] => 3-Oxotetradecanoyl-[acyl-carrier protein] + acyl carrier protein + CO2  (cytosol)
   Genes: (A1UQ_RS14460 and A1UQ_RS14440) or A1UQ_RS08160

6. 3-oxoacyl-[acyl-carrier-protein] reductase (n-C14:0), EC 1.1.1.100
   3-Oxotetradecanoyl-[acyl-carrier protein] + H+ + NADPH <=> (R)-3-Hydroxytetradecanoyl-[acyl-carrier protein] + NADP+  (cytosol)
   Genes: A1UQ_RS20860 or A1UQ_RS10090 or A1UQ_RS14450

7. 3-hydroxyacyl-[acyl-carrier-protein] dehydratase (n-C14:0), EC 4.2.1.59
   (R)-3-Hydroxytetradecanoyl-[acyl-carrier protein] => H2O + trans-Tetradec-2-enoyl-[acyl-carrier protein]  (cytosol)

8. enoyl-[acyl-carrier-protein] reductase (NADH) (n-C14:0), EC 1.3.1.9
   H+ + NADH + trans-Tetradec-2-enoyl-[acyl-carrier protein] => Myristoyl-ACP (n-C14:0ACP) + NAD+  (cytosol)
   Genes: A1UQ_RS13595

9. 3-oxoacyl-[acyl-carrier-protein] synthase (n-C16:0), EC 2.3.1.41
   H+ + Malonyl-[acyl-carrier protein] + Myristoyl-ACP (n-C14:0ACP) => 3-Oxohexadecanoyl-[acyl-carrier protein] + acyl carrier protein + CO2  (cytosol)
   Genes: (A1UQ_RS14460 and A1UQ_RS14440) or A1UQ_RS08160

10. 3-oxoacyl-[acyl-carrier-protein] reductase (n-C16:0), EC 1.1.1.100
   3-Oxohexadecanoyl-[acyl-carrier protein] + H+ + NADPH <=> R-3-hydroxypalmitoyl-[acyl-carrier protein] + NADP+  (cytosol)
   Genes: A1UQ_RS14450 or A1UQ_RS20860 or A1UQ_RS10090

11. 3-hydroxyacyl-[acyl-carrier-protein] dehydratase (n-C16:0), EC 4.2.1.59
   R-3-hydroxypalmitoyl-[acyl-carrier protein] => H2O + trans-Hexadec-2-enoyl-[acyl-carrier protein]  (cytosol)

12. enoyl-[acyl-carrier-protein] reductase (NADH) (n-C16:0), EC 1.3.1.9
   H+ + NADH + trans-Hexadec-2-enoyl-[acyl-carrier protein] => NAD+ + Palmitoyl-ACP (n-C16:0ACP)  (cytosol)
   Genes: A1UQ_RS13595

13. 3-oxoacyl-[acyl-carrier-protein] synthase (n-C18:0), EC 2.3.1.41
   H+ + Malonyl-[acyl-carrier protein] + Palmitoyl-ACP (n-C16:0ACP) => 3-Oxooctadecanoyl-[acyl-carrier protein] + acyl carrier protein + CO2  (cytosol)
   Genes: A1UQ_RS14460 and A1UQ_RS14440

14. 3-oxoacyl-[acyl-carrier-protein] reductase (n-C18:0), EC 1.1.1.100
   3-Oxooctadecanoyl-[acyl-carrier protein] + H+ + NADPH <=> (R)-3-Hydroxyoctadecanoyl-[acyl-carrier protein] + NADP+  (cytosol)
   Genes: A1UQ_RS14450 or A1UQ_RS10090 or A1UQ_RS20860

15. 3-hydroxyacyl-[acyl-carrier-protein] dehydratase (n-C18:0), EC 4.2.1.59
   (R)-3-Hydroxyoctadecanoyl-[acyl-carrier protein] => H2O + trans-octadec-2-enoyl-[acyl-carrier protein]  (cytosol)

16. enoyl-[acyl-carrier-protein] reductase (NADH) (n-C18:0), EC 1.3.1.9
   H+ + NADH + trans-octadec-2-enoyl-[acyl-carrier protein] => NAD+ + Octadecanoyl-ACP (n-C18:0ACP)  (cytosol)
   Genes: A1UQ_RS13595

17. 3-oxoacyl-[acyl-carrier-protein] synthase (n-C10:0), EC 2.3.1.41
   H+ + Malonyl-[acyl-carrier protein] + Octanoyl-ACP (n-C8:0ACP) => 3-Oxodecanoyl-[acyl-carrier protein] + acyl carrier protein + CO2  (cytosol)
   Genes: (A1UQ_RS14460 and A1UQ_RS14440) or A1UQ_RS08160

18. 3-oxoacyl-[acyl-carrier-protein] reductase (n-C10:0), EC 1.1.1.100
   3-Oxodecanoyl-[acyl-carrier protein] + H+ + NADPH <=> (R)-3-Hydroxydecanoyl-[acyl-carrier protein] + NADP+  (cytosol)
   Genes: A1UQ_RS20860 or A1UQ_RS10090 or A1UQ_RS14450

19. 3-hydroxyacyl-[acyl-carrier-protein] dehydratase (n-C10:0), EC 4.2.1.59
   (R)-3-Hydroxydecanoyl-[acyl-carrier protein] => H2O + trans-Dec-2-enoyl-[acyl-carrier protein]  (cytosol)

20. enoyl-[acyl-carrier-protein] reductase (NADH) (n-C10:0), EC 1.3.1.9
   H+ + NADH + trans-Dec-2-enoyl-[acyl-carrier protein] => Decanoyl-ACP (n-C10:0ACP) + NAD+  (cytosol)
   Genes: A1UQ_RS13595

21. 3-oxoacyl-[acyl-carrier-protein] synthase (n-C12:0), EC 2.3.1.41
   Decanoyl-ACP (n-C10:0ACP) + H+ + Malonyl-[acyl-carrier protein] => 3-Oxododecanoyl-[acyl-carrier protein] + acyl carrier protein + CO2  (cytosol)
   Genes: (A1UQ_RS14440 and A1UQ_RS14460) or A1UQ_RS08160

22. 3-oxoacyl-[acyl-carrier-protein] reductase (n-C12:0), EC 1.1.1.100
   3-Oxododecanoyl-[acyl-carrier protein] + H+ + NADPH <=> (R)-3-Hydroxydodecanoyl-[acyl-carrier protein] + NADP+  (cytosol)
   Genes: A1UQ_RS14450 or A1UQ_RS20860 or A1UQ_RS10090

23. 3-hydroxyacyl-[acyl-carrier-protein] dehydratase (n-C12:0), EC 4.2.1.59
   (R)-3-Hydroxydodecanoyl-[acyl-carrier protein] => H2O + trans-Dodec-2-enoyl-[acyl-carrier protein]  (cytosol)

24. enoyl-[acyl-carrier-protein] reductase (NADH) (n-C12:0), EC 1.3.1.9
   H+ + NADH + trans-Dodec-2-enoyl-[acyl-carrier protein] => Dodecanoyl-ACP (n-C12:0ACP) + NAD+  (cytosol)
   Genes: A1UQ_RS13595

25. 10-methyl-dodecanoyl-ACPmalonyl-[acyl-carrier-protein] C-acyltransferase (decarboxylating), EC 2.3.1.41
   10-methyl-dodecanoyl-ACP + H+ + Malonyl-[acyl-carrier protein] => 12-methyl-3-oxo-tetra-decanoyl-ACP + acyl carrier protein + CO2  (cytosol)
   Genes: A1UQ_RS14440 and A1UQ_RS14460

26. 12-methyl-3-oxo-tetra-decanoyl-ACPNADP+ oxidoreductase, EC 1.1.1.100
   12-methyl-3-oxo-tetra-decanoyl-ACP + H+ + NADPH <=> 12-methyl-3-hydroxy-tetra-decanoyl-ACP + NADP+  (cytosol)
   Genes: A1UQ_RS14450 or A1UQ_RS10090 or A1UQ_RS20860

27. 12-methyl-3-hydroxy-tetra-decanoyl-ACP hydro-lyase, EC 4.2.1.59
   12-methyl-3-hydroxy-tetra-decanoyl-ACP => 12-methyl-trans-tetra-dec-2-enoyl-ACP + H2O  (cytosol)

28. 12-methyl-trans-tetra-dec-2-enoyl-ACPNAD+ oxidoreductase (A-specific), EC 1.3.1.9
   12-methyl-trans-tetra-dec-2-enoyl-ACP + H+ + NADH => 12-methyl-tetra-decanoyl-ACP + NAD+  (cytosol)
   Genes: A1UQ_RS13595

29. 12-methyl-tetra-decanoyl-ACPmalonyl-[acyl-carrier-protein] C-acyltransferase (decarboxylating), EC 2.3.1.41
   12-methyl-tetra-decanoyl-ACP + H+ + Malonyl-[acyl-carrier protein] => 14-methyl-3-oxo-hexa-decanoyl-ACP + acyl carrier protein + CO2  (cytosol)
   Genes: A1UQ_RS14460 and A1UQ_RS14440

30. 14-methyl-3-oxo-hexa-decanoyl-ACPNADP+ oxidoreductase, EC 1.1.1.100
   14-methyl-3-oxo-hexa-decanoyl-ACP + H+ + NADPH <=> 14-methyl-3-hydroxy-hexa-decanoyl-ACP + NADP+  (cytosol)
   Genes: A1UQ_RS10090 or A1UQ_RS20860 or A1UQ_RS14450

31. 14-methyl-3-hydroxy-hexa-decanoyl-ACP hydro-lyase, EC 4.2.1.59
   14-methyl-3-hydroxy-hexa-decanoyl-ACP => 14-methyl-trans-hexa-dec-2-enoyl-ACP + H2O  (cytosol)

32. 14-methyl-trans-hexa-dec-2-enoyl-ACPNAD+ oxidoreductase (A-specific), EC 1.3.1.9
   14-methyl-trans-hexa-dec-2-enoyl-ACP + H+ + NADH => 14-methyl-hexa-decanoyl-ACP + NAD+  (cytosol)
   Genes: A1UQ_RS13595

33. 11-methyl-dodecanoyl-ACPmalonyl-[acyl-carrier-protein] C-acyltransferase (decarboxylating), EC 2.3.1.41
   11-methyl-dodecanoyl-ACP + H+ + Malonyl-[acyl-carrier protein] => 13-methyl-3-oxo-tetra-decanoyl-ACP + acyl carrier protein + CO2  (cytosol)
   Genes: A1UQ_RS14460 and A1UQ_RS14440

34. 13-methyl-3-oxo-tetra-decanoyl-ACPNADP+ oxidoreductase, EC 1.1.1.100
   13-methyl-3-oxo-tetra-decanoyl-ACP + H+ + NADPH <=> 13-methyl-3-hydroxy-tetra-decanoyl-ACP + NADP+  (cytosol)
   Genes: A1UQ_RS14450 or A1UQ_RS10090 or A1UQ_RS20860

35. 13-methyl-3-hydroxy-tetra-decanoyl-ACP hydro-lyase, EC 4.2.1.59
   13-methyl-3-hydroxy-tetra-decanoyl-ACP => 13-methyl-trans-tetra-dec-2-enoyl-ACP + H2O  (cytosol)

36. 13-methyl-trans-tetra-dec-2-enoyl-ACPNAD+ oxidoreductase (A-specific), EC 1.3.1.9
   13-methyl-trans-tetra-dec-2-enoyl-ACP + H+ + NADH => 13-methyl-tetra-decanoyl-ACP + NAD+  (cytosol)
   Genes: A1UQ_RS13595

37. 13-methyl-tetra-decanoyl-ACPmalonyl-[acyl-carrier-protein] C-acyltransferase (decarboxylating), EC 2.3.1.41
   13-methyl-tetra-decanoyl-ACP + H+ + Malonyl-[acyl-carrier protein] => 15-methyl-3-oxo-hexa-decanoyl-ACP + acyl carrier protein + CO2  (cytosol)
   Genes: A1UQ_RS14440 and A1UQ_RS14460

38. 15-methyl-3-oxo-hexa-decanoyl-ACPNADP+ oxidoreductase, EC 1.1.1.100
   15-methyl-3-oxo-hexa-decanoyl-ACP + H+ + NADPH <=> 15-methyl-3-hydroxy-hexa-decanoyl-ACP + NADP+  (cytosol)
   Genes: A1UQ_RS14450 or A1UQ_RS10090 or A1UQ_RS20860

39. 15-methyl-3-hydroxy-hexa-decanoyl-ACP hydro-lyase, EC 4.2.1.59
   15-methyl-3-hydroxy-hexa-decanoyl-ACP => 15-methyl-trans-hexa-dec-2-enoyl-ACP + H2O  (cytosol)

40. 15-methyl-trans-hexa-dec-2-enoyl-ACPNAD+ oxidoreductase (A-specific), EC 1.3.1.9
   15-methyl-trans-hexa-dec-2-enoyl-ACP + H+ + NADH => 15-methyl-hexa-decanoyl-ACP + NAD+  (cytosol)
   Genes: A1UQ_RS13595

41. 12-methyl-tridecanoyl-ACPmalonyl-[acyl-carrier-protein] C-acyltransferase (decarboxylating), EC 2.3.1.41
   12-methyl-tridecanoyl-ACP + H+ + Malonyl-[acyl-carrier protein] => 14-methyl-3-oxo-pentadecanoyl-ACP + acyl carrier protein + CO2  (cytosol)
   Genes: A1UQ_RS14460 and A1UQ_RS14440

42. 14-methyl-3-oxo-pentadecanoyl-ACPNADP+ oxidoreductase, EC 1.1.1.100
   14-methyl-3-oxo-pentadecanoyl-ACP + H+ + NADPH <=> 14-methyl-3-hydroxy-pentadecanoyl-ACP + NADP+  (cytosol)
   Genes: A1UQ_RS20860 or A1UQ_RS10090 or A1UQ_RS14450

43. 2-methylpropionyl-ACPmalonyl-[acyl-carrier-protein] C-acyltransferase (decarboxylating), EC 2.3.1.41
   2-methylpropionyl-ACP,isobutyryl-ACP + H+ + Malonyl-[acyl-carrier protein] => 4-methyl-3-oxo-pentanoyl-ACP + acyl carrier protein + CO2  (cytosol)
   Genes: A1UQ_RS14440 and A1UQ_RS14460

44. 4-methyl-3-oxo-pentanoyl-ACPNADP+ oxidoreductase, EC 1.1.1.100
   4-methyl-3-oxo-pentanoyl-ACP + H+ + NADPH <=> 4-methyl-3-hydroxy-pentanoyl-ACP + NADP+  (cytosol)
   Genes: A1UQ_RS14450 or A1UQ_RS10090 or A1UQ_RS20860

45. 3-methylbutanoyl-ACPmalonyl-[acyl-carrier-protein] C-acyltransferase (decarboxylating), EC 2.3.1.41
   3-methylbutanoyl-ACP,isovaleryl-ACP + H+ + Malonyl-[acyl-carrier protein] => 5-methyl-3-oxo-hexanoyl-ACP + acyl carrier protein + CO2  (cytosol)
   Genes: A1UQ_RS14440 and A1UQ_RS14460

46. 5-methyl-3-oxo-hexanoyl-ACPNADP+ oxidoreductase, EC 1.1.1.100
   5-methyl-3-oxo-hexanoyl-ACP + H+ + NADPH <=> 5-methyl-3-hydroxy-hexanoyl-ACP + NADP+  (cytosol)
   Genes: A1UQ_RS10090 or A1UQ_RS20860 or A1UQ_RS14450

47. 5-methyl-3-hydroxy-hexanoyl-ACP hydro-lyase, EC 4.2.1.59
   5-methyl-3-hydroxy-hexanoyl-ACP => 5-methyl-trans-hex-2-enoyl-ACP + H2O  (cytosol)

48. 5-methyl-trans-hex-2-enoyl-ACPNAD+ oxidoreductase (A-specific), EC 1.3.1.9
   5-methyl-trans-hex-2-enoyl-ACP + H+ + NADH => 5-methyl-hexanoyl-ACP + NAD+  (cytosol)
   Genes: A1UQ_RS13595

49. 5-methyl-hexanoyl-ACPmalonyl-[acyl-carrier-protein] C-acyltransferase (decarboxylating), EC 2.3.1.41
   5-methyl-hexanoyl-ACP + H+ + Malonyl-[acyl-carrier protein] => 7-methyl-3-oxo-octanoyl-ACP + acyl carrier protein + CO2  (cytosol)
   Genes: A1UQ_RS14460 and A1UQ_RS14440

50. 7-methyl-3-oxo-octanoyl-ACPNADP+ oxidoreductase, EC 1.1.1.100
   7-methyl-3-oxo-octanoyl-ACP + H+ + NADPH <=> 7-methyl-3-hydroxy-octanoyl-ACP + NADP+  (cytosol)
   Genes: A1UQ_RS10090 or A1UQ_RS20860 or A1UQ_RS14450

51. 7-methyl-3-hydroxy-octanoyl-ACP hydro-lyase, EC 4.2.1.59
   7-methyl-3-hydroxy-octanoyl-ACP => 7-methyl-trans-oct-2-enoyl-ACP + H2O  (cytosol)

52. 7-methyl-trans-oct-2-enoyl-ACPNAD+ oxidoreductase (A-specific), EC 1.3.1.9
   7-methyl-trans-oct-2-enoyl-ACP + H+ + NADH => 7-methyl-octanoyl-ACP + NAD+  (cytosol)
   Genes: A1UQ_RS13595

53. 7-methyl-octanoyl-ACPmalonyl-[acyl-carrier-protein] C-acyltransferase (decarboxylating), EC 2.3.1.41
   7-methyl-octanoyl-ACP + H+ + Malonyl-[acyl-carrier protein] => 9-methyl-3-oxo-decanoyl-ACP + acyl carrier protein + CO2  (cytosol)
   Genes: A1UQ_RS14440 and A1UQ_RS14460

54. 9-methyl-3-oxo-decanoyl-ACPNADP+ oxidoreductase, EC 1.1.1.100
   9-methyl-3-oxo-decanoyl-ACP + H+ + NADPH <=> 9-methyl-3-hydroxy-decanoyl-ACP + NADP+  (cytosol)
   Genes: A1UQ_RS14450 or A1UQ_RS20860 or A1UQ_RS10090

55. 9-methyl-3-hydroxy-decanoyl-ACP hydro-lyase, EC 4.2.1.59
   9-methyl-3-hydroxy-decanoyl-ACP => 9-methyl-trans-dec-2-enoyl-ACP + H2O  (cytosol)

56. 9-methyl-trans-dec-2-enoyl-ACPNAD+ oxidoreductase (A-specific), EC 1.3.1.9
   9-methyl-trans-dec-2-enoyl-ACP + H+ + NADH => 9-methyl-decanoyl-ACP + NAD+  (cytosol)
   Genes: A1UQ_RS13595

57. 9-methyl-decanoyl-ACPmalonyl-[acyl-carrier-protein] C-acyltransferase (decarboxylating), EC 2.3.1.41
   9-methyl-decanoyl-ACP + H+ + Malonyl-[acyl-carrier protein] => 11-methyl-3-oxo-dodecanoyl-ACP + acyl carrier protein + CO2  (cytosol)
   Genes: A1UQ_RS14460 and A1UQ_RS14440

58. 11-methyl-3-oxo-dodecanoyl-ACPNADP+ oxidoreductase, EC 1.1.1.100
   11-methyl-3-oxo-dodecanoyl-ACP + H+ + NADPH <=> 11-methyl-3-hydroxy-dodecanoyl-ACP + NADP+  (cytosol)
   Genes: A1UQ_RS14450 or A1UQ_RS10090 or A1UQ_RS20860

59. 11-methyl-3-hydroxy-dodecanoyl-ACP hydro-lyase, EC 4.2.1.59
   11-methyl-3-hydroxy-dodecanoyl-ACP => 11-methyl-trans-dodec-2-enoyl-ACP + H2O  (cytosol)

60. 11-methyl-trans-dodec-2-enoyl-ACPNAD+ oxidoreductase (A-specific), EC 1.3.1.9
   11-methyl-trans-dodec-2-enoyl-ACP + H+ + NADH => 11-methyl-dodecanoyl-ACP + NAD+  (cytosol)
   Genes: A1UQ_RS13595

61. 4-methyl-3-oxo-hexanoyl-ACPmalonyl-[acyl-carrier-protein] C-acyltransferase (decarboxylating), EC 2.3.1.41
   2-methylbutanoyl-ACP,2-methylbutyryl-ACP + H+ + Malonyl-[acyl-carrier protein] => 4-methyl-3-oxo-hexanoyl-ACP + acyl carrier protein + CO2  (cytosol)
   Genes: A1UQ_RS14440 and A1UQ_RS14460

62. 4-methyl-3-oxo-hexanoyl-ACPNADP+ oxidoreductase, EC 1.1.1.100
   4-methyl-3-oxo-hexanoyl-ACP + H+ + NADPH <=> 4-methyl-3-hydroxy-hexanoyl-ACP + NADP+  (cytosol)
   Genes: A1UQ_RS14450 or A1UQ_RS20860 or A1UQ_RS10090

63. 4-methyl-3-hydroxy-hexanoyl-ACP hydro-lyase, EC 4.2.1.59
   4-methyl-3-hydroxy-hexanoyl-ACP => 4-methyl-trans-hex-2-enoyl-ACP + H2O  (cytosol)

64. 4-methyl-trans-hex-2-enoyl-ACPNAD+ oxidoreductase (A-specific), EC 1.3.1.9
   4-methyl-trans-hex-2-enoyl-ACP + H+ + NADH => 4-methyl-hexanoyl-ACP + NAD+  (cytosol)
   Genes: A1UQ_RS13595

65. 4-methyl-hexanoyl-ACPmalonyl-[acyl-carrier-protein] C-acyltransferase (decarboxylating), EC 2.3.1.41
   4-methyl-hexanoyl-ACP + H+ + Malonyl-[acyl-carrier protein] => 6-methyl-3-oxo-octanoyl-ACP + acyl carrier protein + CO2  (cytosol)
   Genes: A1UQ_RS14440 and A1UQ_RS14460

66. 6-methyl-3-oxo-octanoyl-ACPNADP+ oxidoreductase, EC 1.1.1.100
   6-methyl-3-oxo-octanoyl-ACP + H+ + NADPH <=> 6-methyl-3-hydroxy-octanoyl-ACP + NADP+  (cytosol)
   Genes: A1UQ_RS14450 or A1UQ_RS20860 or A1UQ_RS10090

67. 6-methyl-3-hydroxy-octanoyl-ACP hydro-lyase, EC 4.2.1.59
   6-methyl-3-hydroxy-octanoyl-ACP => 6-methyl-trans-oct-2-enoyl-ACP + H2O  (cytosol)

68. 6-methyl-trans-oct-2-enoyl-ACPNAD+ oxidoreductase (A-specific), EC 1.3.1.9
   6-methyl-trans-oct-2-enoyl-ACP + H+ + NADH => 6-methyl-octanoyl-ACP + NAD+  (cytosol)
   Genes: A1UQ_RS13595

69. 6-methyl-octanoyl-ACPmalonyl-[acyl-carrier-protein] C-acyltransferase (decarboxylating), EC 2.3.1.41
   6-methyl-octanoyl-ACP + H+ + Malonyl-[acyl-carrier protein] => 8-methyl-3-oxo-decanoyl-ACP + acyl carrier protein + CO2  (cytosol)
   Genes: A1UQ_RS14460 and A1UQ_RS14440

70. 8-methyl-3-oxo-decanoyl-ACPNADP+ oxidoreductase, EC 1.1.1.100
   8-methyl-3-oxo-decanoyl-ACP + H+ + NADPH <=> 8-methyl-3-hydroxy-decanoyl-ACP + NADP+  (cytosol)
   Genes: A1UQ_RS20860 or A1UQ_RS10090 or A1UQ_RS14450

71. 8-methyl-3-hydroxy-decanoyl-ACP hydro-lyase, EC 4.2.1.59
   8-methyl-3-hydroxy-decanoyl-ACP => 8-methyl-trans-dec-2-enoyl-ACP + H2O  (cytosol)

72. 8-methyl-trans-dec-2-enoyl-ACPNAD+ oxidoreductase (A-specific), EC 1.3.1.9
   8-methyl-trans-dec-2-enoyl-ACP + H+ + NADH => 8-methyl-decanoyl-ACP + NAD+  (cytosol)
   Genes: A1UQ_RS13595

73. 8-methyl-decanoyl-ACPmalonyl-[acyl-carrier-protein] C-acyltransferase (decarboxylating), EC 2.3.1.41
   8-methyl-decanoyl-ACP + H+ + Malonyl-[acyl-carrier protein] => 10-methyl-3-oxo-dodecanoyl-ACP + acyl carrier protein + CO2  (cytosol)
   Genes: A1UQ_RS14440 and A1UQ_RS14460

74. 10-methyl-3-oxo-dodecanoyl-ACPNADP+ oxidoreductase, EC 1.1.1.100
   10-methyl-3-oxo-dodecanoyl-ACP + H+ + NADPH <=> 10-methyl-3-hydroxy-dodecanoyl-ACP + NADP+  (cytosol)
   Genes: A1UQ_RS10090 or A1UQ_RS20860 or A1UQ_RS14450

75. 10-methyl-3-hydroxy-dodecanoyl-ACP hydro-lyase, EC 4.2.1.59
   10-methyl-3-hydroxy-dodecanoyl-ACP => 10-methyl-trans-dodec-2-enoyl-ACP + H2O  (cytosol)

76. 10-methyl-trans-dodec-2-enoyl-ACPNAD+ oxidoreductase (A-specific), EC 1.3.1.9
   10-methyl-trans-dodec-2-enoyl-ACP + H+ + NADH => 10-methyl-dodecanoyl-ACP + NAD+  (cytosol)
   Genes: A1UQ_RS13595

77. 4-methyl-pentanoyl-ACPmalonyl-[acyl-carrier-protein] C-acyltransferase (decarboxylating), EC 2.3.1.41
   4-methyl-pentanoyl-ACP + H+ + Malonyl-[acyl-carrier protein] => 6-methyl-3-oxo-heptanoyl-ACP + acyl carrier protein + CO2  (cytosol)
   Genes: A1UQ_RS14440 and A1UQ_RS14460

78. 6-methyl-3-oxo-heptanoyl-ACPNADP+ oxidoreductase, EC 1.1.1.100
   6-methyl-3-oxo-heptanoyl-ACP + H+ + NADPH <=> 6-methyl-3-hydroxy-heptanoyl-ACP + NADP+  (cytosol)
   Genes: A1UQ_RS14450 or A1UQ_RS20860 or A1UQ_RS10090

79. 3-oxoacyl-[acyl-carrier-protein] synthase (n-C6:0), EC 2.3.1.41
   Butyryl-ACP (n-C4:0ACP) + H+ + Malonyl-[acyl-carrier protein] => 3-Oxohexanoyl-[acyl-carrier protein] + acyl carrier protein + CO2  (cytosol)
   Genes: (A1UQ_RS14440 and A1UQ_RS14460) or A1UQ_RS08160

80. 3-oxoacyl-[acyl-carrier-protein] reductase (n-C6:0), EC 1.1.1.100
   3-Oxohexanoyl-[acyl-carrier protein] + H+ + NADPH <=> (R)-3-Hydroxyhexanoyl-[acyl-carrier protein] + NADP+  (cytosol)
   Genes: A1UQ_RS14450 or A1UQ_RS10090 or A1UQ_RS20860

81. 3-hydroxyacyl-[acyl-carrier-protein] dehydratase (n-C6:0), EC 4.2.1.59
   (R)-3-Hydroxyhexanoyl-[acyl-carrier protein] => H2O + trans-Hex-2-enoyl-[acyl-carrier protein]  (cytosol)

82. enoyl-[acyl-carrier-protein] reductase (NADH) (n-C6:0), EC 1.3.1.9
   H+ + NADH + trans-Hex-2-enoyl-[acyl-carrier protein] => Hexanoyl-ACP (n-C6:0ACP) + NAD+  (cytosol)
   Genes: A1UQ_RS13595

83. 3-oxoacyl-[acyl-carrier-protein] synthase (n-C8:0), EC 2.3.1.41
   H+ + Hexanoyl-ACP (n-C6:0ACP) + Malonyl-[acyl-carrier protein] => 3-Oxooctanoyl-[acyl-carrier protein] + acyl carrier protein + CO2  (cytosol)
   Genes: (A1UQ_RS14440 and A1UQ_RS14460) or A1UQ_RS08160

84. 3-oxoacyl-[acyl-carrier-protein] reductase (n-C8:0), EC 1.1.1.100
   3-Oxooctanoyl-[acyl-carrier protein] + H+ + NADPH <=> (R)-3-Hydroxyoctanoyl-[acyl-carrier protein] + NADP+  (cytosol)
   Genes: A1UQ_RS14450 or A1UQ_RS20860 or A1UQ_RS10090

85. 3-hydroxyacyl-[acyl-carrier-protein] dehydratase (n-C8:0), EC 4.2.1.59
   (R)-3-Hydroxyoctanoyl-[acyl-carrier protein] => H2O + trans-Oct-2-enoyl-[acyl-carrier protein]  (cytosol)

86. enoyl-[acyl-carrier-protein] reductase (NADH) (n-C8:0), EC 1.3.1.9
   H+ + NADH + trans-Oct-2-enoyl-[acyl-carrier protein] => NAD+ + Octanoyl-ACP (n-C8:0ACP)  (cytosol)
   Genes: A1UQ_RS13595

87. 6-methyl-heptanoyl-ACPmalonyl-[acyl-carrier-protein] C-acyltransferase (decarboxylating), EC 2.3.1.41
   6-methyl-heptanoyl-ACP + H+ + Malonyl-[acyl-carrier protein] => 8-methyl-3-oxo-nonanoyl-ACP + acyl carrier protein + CO2  (cytosol)
   Genes: A1UQ_RS14440 and A1UQ_RS14460

88. 8-methyl-3-oxo-nonanoyl-ACPNADP+ oxidoreductase, EC 1.1.1.100
   8-methyl-3-oxo-nonanoyl-ACP + H+ + NADPH <=> 8-methyl-3-hydroxy-nonanoyl-ACP + NADP+  (cytosol)
   Genes: A1UQ_RS14450 or A1UQ_RS20860 or A1UQ_RS10090

89. 8-methyl-nonanoyl-ACPmalonyl-[acyl-carrier-protein] C-acyltransferase (decarboxylating), EC 2.3.1.41
   8-methyl-nonanoyl-ACP + H+ + Malonyl-[acyl-carrier protein] => 10-methyl-3-oxo-undecanoyl-ACP + acyl carrier protein + CO2  (cytosol)
   Genes: A1UQ_RS14440 and A1UQ_RS14460

90. 10-methyl-3-oxo-undecanoyl-ACPNADP+ oxidoreductase, EC 1.1.1.100
   10-methyl-3-oxo-undecanoyl-ACP + H+ + NADPH <=> 10-methyl-3-hydroxy-undecanoyl-ACP + NADP+  (cytosol)
   Genes: A1UQ_RS10090 or A1UQ_RS20860 or A1UQ_RS14450

91. beta-ketoacyl-ACP synthase, EC 2.3.1.41
   Acetyl-ACP + H+ + Malonyl-[acyl-carrier protein] => acyl carrier protein + Acetoacetyl-ACP + CO2  (cytosol)
   Genes: (A1UQ_RS14440 and A1UQ_RS14460) or A1UQ_RS08160

92. 3-oxoacyl-[acyl-carrier-protein] reductase (n-C4:0), EC 1.1.1.100
   Acetoacetyl-ACP + H+ + NADPH <=> (3R)-3-Hydroxyacyl-[acyl-carrier protein] + NADP+  (cytosol)
   Genes: A1UQ_RS20860 or A1UQ_RS10090 or A1UQ_RS14450

93. 3-hydroxyacyl-[acyl-carrier-protein] dehydratase (n-C4:0), EC 4.2.1.59
   (3R)-3-Hydroxyacyl-[acyl-carrier protein] => But-2-enoyl-[acyl-carrier protein] + H2O  (cytosol)

94. enoyl-[acyl-carrier-protein] reductase (NADH) (n-C4:0), EC 1.3.1.9
   But-2-enoyl-[acyl-carrier protein] + H+ + NADH => Butyryl-ACP (n-C4:0ACP) + NAD+  (cytosol)
   Genes: A1UQ_RS13595

95. 12-methyl-trans-tridec-2-enoyl-ACPNAD+ oxidoreductase (A-specific), EC 1.3.1.9
   12-methyl-trans-tridec-2-enoyl-ACP + H+ + NADH => 12-methyl-tridecanoyl-ACP + NAD+  (cytosol)
   Genes: A1UQ_RS13595

96. 14-methyl-trans-pentadec-2-enoyl-ACPNAD+ oxidoreductase (A-specific), EC 1.3.1.9
   14-methyl-trans-pentadec-2-enoyl-ACP + H+ + NADH => 14-methyl-pentadecanoyl-ACP + NAD+  (cytosol)
   Genes: A1UQ_RS13595

97. 4-methyl-trans-pent-2-enoyl-ACPNAD+ oxidoreductase (A-specific), EC 1.3.1.9
   4-methyl-trans-pent-2-enoyl-ACP + H+ + NADH => 4-methyl-pentanoyl-ACP + NAD+  (cytosol)
   Genes: A1UQ_RS13595

98. 6-methyl-trans-hept-2-enoyl-ACPNAD+ oxidoreductase (A-specific), EC 1.3.1.9
   6-methyl-trans-hept-2-enoyl-ACP + H+ + NADH => 6-methyl-heptanoyl-ACP + NAD+  (cytosol)
   Genes: A1UQ_RS13595

99. 8-methyl-trans-non-2-enoyl-ACPNAD+ oxidoreductase (A-specific), EC 1.3.1.9
   8-methyl-trans-non-2-enoyl-ACP + H+ + NADH => 8-methyl-nonanoyl-ACP + NAD+  (cytosol)
   Genes: A1UQ_RS13595

100. 3-hydroxyacyl-CoA dehydratase (3-hydroxyisobutyryl-CoA), EC 4.2.1.17
   2-Methylprop-2-enoyl-CoA + H2O => (S)-3-Hydroxyisobutyryl-CoA  (cytosol)
   Genes: A1UQ_RS00780 or A1UQ_RS08075

101. 3-hydroxyacyl-CoA ((R)-3-hydroxybutanoyl-CoA), EC 4.2.1.55
   (R)-3-hydroxybutanoyl-CoA(4-) <=> crotonoyl-CoA(4-) + H2O  (cytosol)
   Genes: A1UQ_RS20870

102. 3-hydroxyacyl-CoA dehydratase (3-hydroxybutanoyl-CoA), EC 4.2.1.17
   (S)-3-hydroxybutanoyl-CoA(4-) <=> crotonoyl-CoA(4-) + H2O  (cytosol)
   Genes: A1UQ_RS00780 or A1UQ_RS08075

103. 2-Methylprop-2-enoyl-CoA (2-Methylbut-2-enoyl-CoA), EC 4.2.1.17
   2-methylcrotonoyl-CoA(4-) + H2O <=> (2S,3S)-3-hydroxy-2-methylbutanoyl-CoA(4-)  (cytosol)
   Genes: A1UQ_RS08075 or A1UQ_RS00780

104. 3-hydroxyacyl-CoA dehydrogenase (2-Methylacetoacetyl-CoA), EC 1.1.1.35
   (2S,3S)-3-hydroxy-2-methylbutanoyl-CoA(4-) + NAD+ <=> 2-methylacetoacetyl-CoA(4-) + H+ + NADH  (cytosol)
   Genes: ((A1UQ_RS00780 or A1UQ_RS08075) and unknown gene) or (A1UQ_RS08075 or A1UQ_RS00780)

105. Fatty-Acid- Coenzyme A Ligase (Tetradecanoate), EC 6.2.1.3
   ATP + CoA + tetradecanoate (n-C14:0) => AMP + Diphosphate + Tetradecanoyl-CoA (n-C14:0CoA)  (cytosol)
   Genes: WP_001295492.1 or A1UQ_RS11065

106. C160 Fatty Acid Activation, EC 6.2.1.3
   ATP + CoA + Hexadecanoate (n-C16:0) => AMP + Palmitoyl-CoA (n-C16:0CoA) + Diphosphate  (cytosol)
   Genes: A1UQ_RS11065 or WP_001295492.1

107. Fatty-Acid- Coenzyme A Ligase (Hexadecenoate)
   ATP + CoA + Hexadecenoate (n-C16:1) <=> AMP + Hexadecenoyl-CoA (n-C16:1CoA) + Diphosphate  (cytosol)
   Genes: WP_001295492.1 or A1UQ_RS11065

108. C180 Fatty Acid Activation, EC 6.2.1.3
   ATP + CoA + octadecanoate (n-C18:0) => AMP + Diphosphate + Stearoyl-CoA (n-C18:0CoA)  (cytosol)
   Genes: WP_001295492.1 or A1UQ_RS11065

109. C181 Fatty Acid Activation, EC 6.2.1.3
   ATP + CoA + octadecenoate (n-C18:1) => AMP + Octadecenoyl-CoA (n-C18:1CoA) + Diphosphate  (cytosol)
   Genes: A1UQ_RS11065 or WP_001295492.1

110. fatty-acid--CoA ligase (ANTEISO15), EC 6.2.1.3
   ATP + CoA + Fatty acid (Anteiso-C15:0) <=> fa4coa,Anteiso-C15:0 CoA Anteisopentadecanoyl-CoA + AMP + Diphosphate  (cytosol)
   Genes: A1UQ_RS11065 or WP_001295492.1

111. fatty-acid--CoA ligase (ANTEISO17), EC 6.2.1.3
   ATP + CoA + Fatty acid (Anteiso-C17:0) <=> fa12coa,Anteiso-C17:0 CoA Anteisoheptadecanoyl-CoA + AMP + Diphosphate  (cytosol)
   Genes: A1UQ_RS11065 or WP_001295492.1

112. fatty-acid--CoA ligase (ISO14), EC 6.2.1.3
   ATP + CoA + Fatty acid (Iso-C14:0) <=> AMP + fa1coa,Iso-C14:0 CoA Isotetradecanoyl-CoA + Diphosphate  (cytosol)
   Genes: WP_001295492.1 or A1UQ_RS11065

113. fatty-acid--CoA ligase (ISO15), EC 6.2.1.3
   ATP + CoA + Fatty acid (Iso-C15:0) <=> AMP + fa3coa,Iso-C15:0 CoA Isopentadecanoyl-CoA + Diphosphate  (cytosol)
   Genes: A1UQ_RS11065 or WP_001295492.1

114. fatty-acid--CoA ligase (ISO16), EC 6.2.1.3
   ATP + CoA + Fatty acid (iso-C16:0) <=> AMP + fa6coa,Iso-C16:0 CoA Isohexadecanoyl-CoA + Diphosphate  (cytosol)
   Genes: A1UQ_RS11065 or WP_001295492.1

115. fatty-acid--CoA ligase (ISO17), EC 6.2.1.3
   ATP + CoA + Fatty acid (Iso-C17:0) <=> AMP + fa11coa, Iso-C17:0 CoA Isoheptadecanoyl-CoA + Diphosphate  (cytosol)
   Genes: A1UQ_RS11065 or WP_001295492.1

116. 3-hydroxyacyl-CoA dehydrogenase (acetoacetyl-CoA), EC 1.1.1.35
   Acetoacetyl-CoA + H+ + NADH <=> (S)-3-hydroxybutanoyl-CoA(4-) + NAD+  (cytosol)
   Genes: ((A1UQ_RS08075 or A1UQ_RS00780) and unknown gene) or (A1UQ_RS00780 or A1UQ_RS08075)

117. 3-hydroxyacyl-CoA dehydrogenase (3-oxohexanoyl-CoA), EC 1.1.1.35
   3-Oxohexanoyl-CoA + H+ + NADH <=> (S)-3-Hydroxyhexanoyl-CoA + NAD+  (cytosol)
   Genes: ((A1UQ_RS08075 or A1UQ_RS00780) and unknown gene) or (A1UQ_RS00780 or A1UQ_RS08075)

118. 3-hydroxyacyl-CoA dehydrogenase (3-oxooctanoyl-CoA), EC 1.1.1.35
   3-Oxooctanoyl-CoA + H+ + NADH <=> (S)-3-Hydroxyoctanoyl-CoA + NAD+  (cytosol)
   Genes: ((A1UQ_RS08075 or A1UQ_RS00780) and unknown gene) or (A1UQ_RS00780 or A1UQ_RS08075)

119. 3-hydroxyacyl-CoA dehydratase (3-hydroxyoctanoyl-CoA), EC 4.2.1.17
   (S)-3-Hydroxyoctanoyl-CoA <=> H2O + trans-Oct-2-enoyl-CoA  (cytosol)
   Genes: A1UQ_RS08075 or A1UQ_RS00780

120. 3-hydroxyacyl-CoA dehydrogenase (3-oxodecanoyl-CoA), EC 1.1.1.35
   3-Oxodecanoyl-CoA + H+ + NADH <=> (S)-3-Hydroxydecanoyl-CoA + NAD+  (cytosol)
   Genes: ((A1UQ_RS08075 or A1UQ_RS00780) and unknown gene) or (A1UQ_RS08075 or A1UQ_RS00780)

121. 3-hydroxyacyl-CoA dehydratase (3-hydroxydecanoyl-CoA), EC 4.2.1.17
   (S)-3-Hydroxydecanoyl-CoA <=> trans-Dec-2-enoyl-CoA + H2O  (cytosol)
   Genes: A1UQ_RS08075 or A1UQ_RS00780

122. 3-hydroxyacyl-CoA dehydrogenase (3-oxododecanoyl-CoA), EC 1.1.1.35
   3-Oxododecanoyl-CoA + H+ + NADH <=> (S)-3-Hydroxydodecanoyl-CoA + NAD+  (cytosol)
   Genes: ((A1UQ_RS00780 or A1UQ_RS08075) and unknown gene) or (A1UQ_RS08075 or A1UQ_RS00780)

123. 3-hydroxyacyl-CoA dehydratase (3-hydroxydodecanoyl-CoA), EC 4.2.1.17
   (S)-3-Hydroxydodecanoyl-CoA <=> trans-Dodec-2-enoyl-CoA + H2O  (cytosol)
   Genes: A1UQ_RS08075 or A1UQ_RS00780

124. 3-hydroxyacyl-CoA dehydrogenase (3-oxotetradecanoyl-CoA), EC 1.1.1.35
   3-Oxotetradecanoyl-CoA + H+ + NADH <=> (S)-3-Hydroxytetradecanoyl-CoA + NAD+  (cytosol)
   Genes: ((A1UQ_RS00780 or A1UQ_RS08075) and unknown gene) or (A1UQ_RS00780 or A1UQ_RS08075)

125. 3-hydroxyacyl-CoA dehydratase (3-hydroxytetradecanoyl-CoA), EC 4.2.1.17
   (S)-3-Hydroxytetradecanoyl-CoA <=> H2O + trans-Tetradec-2-enoyl-CoA  (cytosol)
   Genes: A1UQ_RS08075 or A1UQ_RS00780

126. 3-hydroxyacyl-CoA dehydrogenase (3-oxohexadecanoyl-CoA), EC 1.1.1.35
   3-oxopalmitoyl-CoA(4-) + H+ + NADH <=> (S)-3-Hydroxyhexadecanoyl-CoA + NAD+  (cytosol)
   Genes: (unknown gene and (A1UQ_RS08075 or A1UQ_RS00780)) or (A1UQ_RS00780 or A1UQ_RS08075)

127. 3-hydroxyacyl-CoA dehydratase (3-hydroxyhexadecanoyl-CoA), EC 4.2.1.17
   (S)-3-Hydroxyhexadecanoyl-CoA <=> H2O + trans-Hexadec-2-enoyl-CoA  (cytosol)
   Genes: A1UQ_RS00780 or A1UQ_RS08075

128. 3-hydroxyadipyl-CoA dehydrogenase (NADH), EC 1.1.1.35
   (3S)-3-Hydroxyadipyl-CoA + NAD+ => H+ + NADH + 3-Oxoadipyl-CoA  (cytosol)
   Genes: ((A1UQ_RS00780 or A1UQ_RS08075) and unknown gene) or (A1UQ_RS08075 or A1UQ_RS00780)

129. Palmitoyl Coenzyme A Hydrolase
   docosanoylcoa + H2O <=> CoA + Behenic acid + H+  (cytosol)
   Genes: A1UQ_RS18115 or A1UQ_RS09005

130. Palmitoyl Coenzyme A Hydrolase, EC 3.1.2.2
   H2O + tetracosanoyl-CoA (n-C24:0CoA) <=> CoA + H+ + lignocerate  (cytosol)
   Genes: A1UQ_RS09005 or A1UQ_RS18115

131. RE3237
   H2O + nervonyl coenzyme A <=> CoA + H+ + nervonate  (cytosol)
   Genes: A1UQ_RS18115 or A1UQ_RS09005

132. RE3238
   11-cis-eicosenoyl-CoA + H2O <=> Eicosenoic acid + CoA + H+  (cytosol)
   Genes: A1UQ_RS09005 or A1UQ_RS18115

133. RE3239
   cis-13-docosenoyl-CoA + H2O <=> CoA + docosenoic acid (C22:1) + H+  (cytosol)
   Genes: A1UQ_RS18115 or A1UQ_RS09005

Genes: A1UQ_RS20860, A1UQ_RS10090, A1UQ_RS14450, A1UQ_RS14460, A1UQ_RS14440, A1UQ_RS08160, A1UQ_RS13595, A1UQ_RS00780, A1UQ_RS08075, A1UQ_RS20870, WP_001295492.1, A1UQ_RS11065, A1UQ_RS18115, A1UQ_RS09005